One subsystem of TBhypo9906Balanced (celawson87/reverseEcology), a genome-scale metabolic model of an organism or community that the file does not name: 3 reactions and 1 gene.

1. L-Phenylalanine carboxy-lyase, EC 4.1.1.28, 4.1.1.53
   H+ + L-Phenylalanine => Phenethylamine + CO2  (cytoplasm)
   Genes: kb|g.234916.CDS.489

2. L-Tyrosine carboxy-lyase, EC 4.1.1.25, 4.1.1.28
   H+ + L-Tyrosine => CO2 + Tyramine  (cytoplasm)
   Genes: kb|g.234916.CDS.489

3. L-Tryptophan decarboxy-lyase, EC 4.1.1.28
   H+ + L-Tryptophan => CO2 + Tryptamine  (cytoplasm)
   Genes: kb|g.234916.CDS.489

Subsystem: Auxin biosynthesis|Aromatic amino acid degradation